Glycolysis/gluconeogenesis in Escherichia coli ED1a
Subsystem of AGORA2 Escherichia coli ED1a, a genome-scale metabolic model of Escherichia coli ED1a, version 2.01. It holds 37 reactions and 66 genes.

reaction | equation | compartment | EC | gene rule | PMID
6PHBG: 6-phospho-beta-glucosidase | H2O + Salicin 6-phosphate -> 2-(Hydroxymethyl)phenol + D-Glucose 6-phosphate | cytosol | 3.2.1.86 | ECED1_RS08420 or ECED1_RS22220 or WP_000643207.1 or WP_000078750.1 or ECED1_RS17000 or WP_024185507.1 or WP_000012593.1 | -
G6PI: alpha-D-Glucose 6-phosphate ketol-isomerase | D-Glucose 6-phosphate <-> beta-D-glucose 6-phosphate | cytosol | 5.3.1.9 | WP_000789981.1 or ECED1_RS23925 | -
G6PI3: beta-D-Glucose 6-phosphate ketol-isomerase | beta-D-glucose 6-phosphate <-> D-Fructose 6-phosphate | cytosol | 5.3.1.9 | WP_000789981.1 or ECED1_RS23925 | -
PFK: Phosphofructokinase | ATP + D-Fructose 6-phosphate -> ADP + D-Fructose 1,6-bisphosphate + H+ | cytosol | 2.7.1.11 | 585397.9.1945_23.peg or 585397.9.4607_22.peg | -
FBA: Fructose-Bisphosphate Aldolase | D-Fructose 1,6-bisphosphate <-> Dihydroxyacetone phosphate + Glyceraldehyde 3-phosphate | cytosol | 4.1.2.13 | 585397.9.3383_5.peg | -
TPI: Triose-Phosphate Isomerase | Dihydroxyacetone phosphate <-> Glyceraldehyde 3-phosphate | cytosol | 5.3.1.1 | 585397.9.4611_45.peg | -
GAPD: Glyceraldehyde-3-Phosphate Dehydrogenase | Glyceraldehyde 3-phosphate + NAD+ + phosphate <-> 3-Phospho-D-glyceroyl phosphate + H+ + NADH | cytosol | 1.2.1.12, 1.2.1.59 | 585397.9.1578_11.peg | -
ACYP: Acylphosphatase | 3-Phospho-D-glyceroyl phosphate + H2O -> 3-Phospho-D-glycerate + H+ + phosphate | cytosol | 3.6.1.7 | ECED1_RS05005 | -
PGK: Phosphoglycerate Kinase | 3-Phospho-D-glycerate + ATP <-> 3-Phospho-D-glyceroyl phosphate + ADP | cytosol | 2.7.2.3 | 585397.9.3384_30.peg | -
DPGM: Diphosphoglyceromutase | 3-Phospho-D-glyceroyl phosphate <-> 2,3-bisphosphonato-D-glycerate(5-) + H+ | cytosol | 5.4.2.4 | ECED1_RS12135 | -
PGM: Phosphoglycerate Mutase | D-Glycerate 2-phosphate <-> 3-Phospho-D-glycerate | cytosol | 5.4.2.1, 5.4.2.11, 5.4.2.12 | 585397.9.5242_33.peg or 585397.9.723_33.peg | -
FBP: Fructose-Bisphosphatase | D-Fructose 1,6-bisphosphate + H2O -> D-Fructose 6-phosphate + phosphate | cytosol | 3.1.3.11 | 585397.9.3394_10.peg or 585397.9.4617_10.peg or 585397.9.5056_8.peg | -
PGI: Glucose-6-Phosphate Isomerase | D-Glucose 6-phosphate <-> D-Fructose 6-phosphate | cytosol | 5.3.1.9 | 585397.9.4723_27.peg | -
PGMT2: phosphoglucomutase | beta D-Glucose 1-phosphate <-> beta-D-glucose 6-phosphate | cytosol | 5.4.2.2 | (WP_000775760.1 or ECED1_RS07715) or (ECED1_RS07715 or WP_000775760.1) | -
PGMT: Phosphoglucomutase | D-Glucose 1-phosphate <-> D-Glucose 6-phosphate | cytosol | 5.4.2.2, 5.4.2.5, 5.4.2.8 | (WP_001295873.1 or ECED1_RS03350) or (ECED1_RS07715 or WP_000775760.1) | -
6PHBG2: Salicin 6 phosphate glucohydrolase | H2O + Salicin 6-phosphate -> 2-(Hydroxymethyl)phenol + beta-D-glucose 6-phosphate | cytosol | 3.2.1.86 | (ECED1_RS08420 or ECED1_RS22220 or WP_000078750.1 or WP_000643207.1 or WP_000012593.1 or ECED1_RS17000 or WP_024185507.1) or (ECED1_RS17000 or WP_024185507.1 or WP_000012593.1 or ECED1_RS08420 or ECED1_RS22220 or WP_000078750.1 or WP_000643207.1) | -
AB6PGH: Arbutin 6-phosphate glucohydrolase | Arbutin 6-phosphate + H2O -> D-Glucose 6-phosphate + Hydroquinone | cytosol | 3.2.1.86 | WP_000012593.1 or WP_024185507.1 or ECED1_RS17000 or WP_000643207.1 or WP_000078750.1 or ECED1_RS08420 or ECED1_RS22220 | -
AB6PGH2: Arbutin 6-phosphate glucohydrolase | Arbutin 6-phosphate + H2O -> beta-D-glucose 6-phosphate + Hydroquinone | cytosol | 3.2.1.86 | (WP_000012593.1 or WP_024185507.1 or ECED1_RS17000 or ECED1_RS22220 or ECED1_RS08420 or WP_000078750.1 or WP_000643207.1) or (ECED1_RS08420 or ECED1_RS22220 or WP_000078750.1 or WP_000643207.1 or WP_000012593.1 or ECED1_RS17000 or WP_024185507.1) | -
AHPPM: alpha-D-Hexose 1-phosphate 1,6-phosphomutase | alpha-D-Hexose 1-phosphate <-> alpha-D-Hexose 6-phosphate | cytosol | - | ECED1_RS07715 or WP_000775760.1 | -
ALCD2x: alcohol dehydrogenase (ethanol) | Ethanol + NAD+ <-> Acetaldehyde + H+ + NADH | cytosol | 1.1.1.1, 1.1.1.71 | (ECED1_RS21530 or WP_001058819.1 or WP_000737366.1 or WP_000135343.1 or ECED1_RS01790 or WP_001442090.1 or ECED1_RS08260 or ECED1_RS07025 or ECED1_RS25795) or (WP_000737366.1 or WP_000135343.1 or ECED1_RS01790 or WP_001058819.1 or ECED1_RS21530 or ECED1_RS07025 or ECED1_RS08260 or ECED1_RS25795 or WP_001442090.1) | -
ALDD2x: Aldehyde Dehydrogenase (Acetaldehyde, NAD) | Acetaldehyde + H2O + NAD+ -> Acetate + 2 H+ + NADH | cytosol | 1.2.1.3, 1.2.1.5 | WP_000115928.1 or WP_000153502.1 or WP_001075694.1 or WP_000997838.1 or WP_000183974.1 | -
ACS: Acetyl Coenzyme A Synthetase | Acetate + ATP + CoA -> Acetyl-CoA + AMP + Diphosphate | cytosol | 6.2.1.1 | ECED1_RS24195 or WP_000078223.1 | -
PDHbr: pyruvate dehydrogenase (dihydrolipoamide) reversible | S-Acetyldihydrolipoamide + CoA <-> Acetyl-CoA + dihydrolipoamide | cytosol | 2.3.1.12 | ECED1_RS00640 | -
PDHc: pyruvate dehydrogenase (dihydrolipoamide dehydrogenase) | dihydrolipoamide + NAD+ -> H+ + lipoamide + NADH | cytosol | 1.8.1.4 | ECED1_RS00645 or ECED1_RS00645 or ECED1_RS01700 | -
ALDD8x: aldehyde dehydrogenase D glyceraldehyde NAD | D-Glyceraldehyde + H2O + NAD+ -> D-glycerate + 2 H+ + NADH | cytosol | - | WP_000997838.1 or WP_001075694.1 or WP_000183974.1 or WP_000115928.1 or WP_000153502.1 | -
BGLA1: 6-phospho-beta-glucosidase | 6-Phospho-beta-D-glucosyl-(1,4)-D-glucose + H2O -> D-Glucose 6-phosphate + D-glucose | cytosol | 3.2.1.86 | (ECED1_RS17000 or WP_024185507.1 or WP_000012593.1 or ECED1_RS08420 or ECED1_RS22220 or WP_000078750.1 or WP_000643207.1) or (WP_000643207.1 or WP_000078750.1 or ECED1_RS22220 or ECED1_RS08420 or WP_024185507.1 or ECED1_RS17000 or WP_000012593.1) | -
GALM1r: aldose 1-epimerase (glucose), reversible | beta D-glucose <-> D-glucose | cytosol | 5.1.3.3 | (WP_001167545.1 or ECED1_RS03645) or ECED1_RS03660 | -
HEX1: Hexokinase (D-Glucose:ATP) | ATP + D-glucose -> ADP + D-Glucose 6-phosphate + H+ | cytosol | 2.7.1.1, 2.7.1.2 | ECED1_RS14380 or WP_000170355.1 | -
ENO: Enolase | D-Glycerate 2-phosphate <-> H2O + Phosphoenolpyruvate | cytosol | 4.2.1.11 | 585397.9.3235_3.peg | -
PYK: Pyruvate Kinase | ADP + H+ + Phosphoenolpyruvate -> ATP + Pyruvate | cytosol | 2.7.1.40 | 585397.9.1892_36.peg or 585397.9.2081_36.peg | -
LDH_L: L-Lactate Dehydrogenase | L-lactate + NAD+ <-> H+ + NADH + Pyruvate | cytosol | 1.1.1.27 | ECED1_RS21605 or ECED1_RS21605 | -
PPS: phosphoenolpyruvate synthase | ATP + H2O + Pyruvate -> AMP + 2 H+ + Phosphoenolpyruvate + phosphate | cytosol | 2.7.9.2 | ECED1_RS09650 or WP_000069388.1 | -
FRUK: fructose-1-phosphate kinase | ATP + D-Fructose 1-phosphate -> ADP + D-Fructose 1,6-bisphosphate + H+ | cytosol | 2.7.1.56 | ((WP_000091263.1 or ECED1_RS13250) and unknown gene) or (WP_000053431.1 or ECED1_RS03650) | -
GLGC: glucose-1-phosphate adenylyltransferase | ATP + D-Glucose 1-phosphate + H+ -> ADP alpha-D-glucoside(2-) + Diphosphate | cytosol | 2.7.7.27 | unknown gene and (ECED1_RS20675 or WP_000253975.1) | -
HEXb: ATPD-glucose 6-phosphotransferase | ATP + beta D-glucose -> ADP + beta-D-glucose 6-phosphate + H+ | cytosol | 2.7.1.1 | ECED1_RS14380 or WP_000170355.1 | -
PEHL: 3-Phospho-D-erythronate hydro-lyase | 3-Phospho-D-erythronate <-> H2O + Phosphoenol-4-deoxy-3-tetrulosonate | cytosol | - | WP_001255586.1 or ECED1_RS13835 | -
PFK_2: Phosphofructokinase | ATP + D-Tagatose 6-phosphate -> ADP + H+ + D-Tagatose 1,6-biphosphate | cytosol | 2.7.1.11 | ((WP_000091263.1 or ECED1_RS13250) and unknown gene) or ECED1_RS23290 or (WP_000053431.1 or ECED1_RS03650) | -